One subsystem of KBase model GCF_000400955.1, a genome-scale metabolic model of Spiroplasma syrphidicola EA-1: 3 reactions and 1 gene.
The model file names no subsystems; reactions are grouped by the subsystem or pathway that their identifiers have in BiGG, VMH, KEGG or MetaCyc, so a group may be only a fragment of its pathway.

- H2O + NAD + D-Erythrose4-phosphate => NADH + 2 H+ + 4-Phosphoerythronate in the cytosol. D-erythrose 4-phosphate:NAD+ oxidoreductase (EC 1.2.1.72), encoded by SSYRP_RS00810.
- L-Glutamine + Glyceraldehyde3-phosphate + D-Ribulose5-phosphate => 3 H2O + Phosphate + Pyridoxal phosphate + L-Glutamate + H+ in the cytosol. Pyridoxal 5-phosphate synthase, no gene assigned.
- 2-Oxoglutarate + PM => D-Glutamate + Pyridoxal in the cytosol. pyridoxamine:2-oxoglutarate aminotransferase (EC 2.6.1.54), no gene assigned.

Subsystem: Vitamin B6 metabolism